# Biosynthesis of cofactors - Chlamydia muridarum Nigg
KEGG pathway cmu01240
Organism: Chlamydia muridarum Nigg (Prokaryotes > Bacteria > Chlamydiota > Chlamydia)
Derived from the reference map by orthology, which does not show that the pathway is active here.
Class: Pathway map

[Heme biosynthesis, plants and bacteria, glutamate => heme (module M00121, complete in this genome)]
Step 1: L-Glutamate => L-Glutamyl-tRNA(Glu). tRNA(Glu) + L-Glutamate + ATP <=> L-Glutamyl-tRNA(Glu) + Diphosphate + AMP (R05578, EC 6.1.1.17). Catalysed by glutamyl-tRNA synthetase: gltX (TC_0730).
Step 2: L-Glutamyl-tRNA(Glu) => (S)-4-Amino-5-oxopentanoate. L-Glutamyl-tRNA(Glu) + NADPH + H+ <=> (S)-4-Amino-5-oxopentanoate + tRNA(Glu) + NADP+ (R04109, EC 1.2.1.70). Catalysed by glutamyl-tRNA reductase: TC_0033.
Step 3: (S)-4-Amino-5-oxopentanoate => 5-Aminolevulinate. 5-Aminolevulinate <=> (S)-4-Amino-5-oxopentanoate (R02272, EC 5.4.3.8). Catalysed by glutamate-1-semialdehyde 2,1-aminomutase: hemL (TC_0482).
Step 4: 5-Aminolevulinate => Porphobilinogen. 2 5-Aminolevulinate <=> Porphobilinogen + 2 H2O (R00036, EC 4.2.1.24). Catalysed by porphobilinogen synthase: hemB (TC_0001).
Step 5: Porphobilinogen => Hydroxymethylbilane. 4 Porphobilinogen + H2O <=> Hydroxymethylbilane + 4 Ammonia (R00084, EC 2.5.1.61). Catalysed by hydroxymethylbilane synthase: TC_0572.
Step 6: Hydroxymethylbilane => Uroporphyrinogen III. Hydroxymethylbilane <=> Uroporphyrinogen III + H2O (R03165, EC 4.2.1.75). Catalysed by uroporphyrinogen-III synthase: TC_0717.
Step 7: Uroporphyrinogen III => Coproporphyrinogen III. Uroporphyrinogen III <=> Coproporphyrinogen III + 4 CO2 (R03197, EC 4.1.1.37). Catalysed by uroporphyrinogen decarboxylase: hemE (TC_0123).
Step 8: Coproporphyrinogen III => Protoporphyrinogen IX. Coproporphyrinogen III + 2 S-Adenosyl-L-methionine <=> Protoporphyrinogen IX + 2 CO2 + 2 L-Methionine + 2 5'-Deoxyadenosine (R06895, EC 1.3.98.3). Catalysed by oxygen-independent coproporphyrinogen III oxidase: hemN (TC_0122).
Step 9: Protoporphyrinogen IX => Protoporphyrin. Protoporphyrinogen IX + 3 Oxygen <=> Protoporphyrin + 3 Hydrogen peroxide (R03222, EC 1.3.3.4). Catalysed by protoporphyrinogen/coproporphyrinogen III oxidase: hemY (TC_0121).
Step 10: Protoporphyrin => Heme. Protoporphyrin + Fe2+ <=> Heme + 2 H+ (R00310, EC 4.98.1.1). Catalysed by protoporphyrin/coproporphyrin ferrochelatase: hemH (TC_0772).

[Tetrahydrofolate biosynthesis, mediated by ribA and trpF, GTP => THF (module M00840, complete in this genome)]
Step 1: GTP => 2,5-Diamino-6-(5-phospho-D-ribosylamino)pyrimidin-4(3H)-one. GTP + 4 H2O <=> Formate + 2,5-Diamino-6-(5-phospho-D-ribosylamino)pyrimidin-4(3H)-one + 2 Orthophosphate (R00425, EC 3.5.4.25). Catalysed by 3,4-dihydroxy 2-butanone 4-phosphate synthase / GTP cyclohydrolase II: ribA_B (TC_0104).
Step 2: 2,5-Diamino-6-(5-phospho-D-ribosylamino)pyrimidin-4(3H)-one => Dihydroneopterin phosphate. 2,5-Diamino-6-(5-phospho-D-ribosylamino)pyrimidin-4(3H)-one <=> Dihydroneopterin phosphate + H2O (R11072, EC 4.2.1.160). Catalysed by 2,5-diamino-6-(5-phospho-D-ribosylamino)pyrimidin-4(3H)-one isomerase/dehydratase: trpF (TC_0603).
Step 3: Dihydroneopterin phosphate => 7,8-Dihydroneopterin. Reaction R04621. No gene is listed for this step.
Step 4: 7,8-Dihydroneopterin => 6-(Hydroxymethyl)-7,8-dihydropterin. 7,8-Dihydroneopterin <=> Glycolaldehyde + 6-(Hydroxymethyl)-7,8-dihydropterin (R03504, EC 4.1.2.25). Catalysed by 7,8-dihydroneopterin aldolase/epimerase/oxygenase: TC_0904.
Step 5: 6-(Hydroxymethyl)-7,8-dihydropterin => 6-Hydroxymethyl-7,8-dihydropterin diphosphate. ATP + 6-(Hydroxymethyl)-7,8-dihydropterin <=> AMP + 6-Hydroxymethyl-7,8-dihydropterin diphosphate (R03503, EC 2.7.6.3). Catalysed by 2-amino-4-hydroxy-6-hydroxymethyldihydropteridine diphosphokinase / dihydropteroate synthase: folK_P (TC_0903).
Step 6: From the product of step 4: 6-(Hydroxymethyl)-7,8-dihydropterin => Dihydropteroate. 6-(Hydroxymethyl)-7,8-dihydropterin + 4-Aminobenzoate <=> Dihydropteroate + H2O (R03066, EC 2.5.1.15). Catalysed by 2-amino-4-hydroxy-6-hydroxymethyldihydropteridine diphosphokinase / dihydropteroate synthase: folK_P.
Step 7: From the product of step 5: 6-Hydroxymethyl-7,8-dihydropterin diphosphate => Dihydropteroate. 6-Hydroxymethyl-7,8-dihydropterin diphosphate + 4-Aminobenzoate <=> Diphosphate + Dihydropteroate (R03067, EC 2.5.1.15). Catalysed by 2-amino-4-hydroxy-6-hydroxymethyldihydropteridine diphosphokinase / dihydropteroate synthase: folK_P.
Step 8: Dihydropteroate => Dihydrofolate. ATP + Dihydropteroate + L-Glutamate <=> ADP + Orthophosphate + Dihydrofolate (R02237, EC 6.3.2.12, 6.3.2.17). Catalysed by dihydrofolate synthase / folylpolyglutamate synthase: TC_0901.
Step 9: Dihydrofolate <=> Tetrahydrofolate. Tetrahydrofolate + NAD+ <=> Dihydrofolate + NADH + H+ (R00936, EC 1.5.1.3). Catalysed by dihydrofolate reductase: folA (TC_0902). Alternatively: Tetrahydrofolate + NADP+ <=> Dihydrofolate + NADPH + H+ (R00939, EC 1.5.1.3). Catalysed by dihydrofolate reductase: folA.

[Pyrimidine ribonucleotide biosynthesis, UMP => UDP/UTP,CDP/CTP (module M00052, complete in this genome)]
Step 1: UMP <=> UDP. ATP + UMP <=> ADP + UDP (R00158, EC 2.7.4.22). Catalysed by uridylate kinase: pyrH (TC_0049).
Step 2: UDP <=> UTP. ATP + UDP <=> ADP + UTP (R00156, EC 2.7.4.6). Catalysed by nucleoside-diphosphate kinase: ndk (TC_0787).
Step 3: UTP => CTP. ATP + UTP + Ammonia <=> ADP + Orthophosphate + CTP (R00571, EC 6.3.4.2). Catalysed by CTP synthase: pyrG (TC_0455). Alternatively: ATP + UTP + L-Glutamine + H2O <=> ADP + Orthophosphate + CTP + L-Glutamate (R00573, EC 6.3.4.2). Catalysed by CTP synthase: pyrG.
Step 4: CTP <=> CDP. ATP + CDP <=> ADP + CTP (R00570, EC 2.7.4.6). Catalysed by nucleoside-diphosphate kinase: ndk.

[Riboflavin biosynthesis, plants and bacteria, GTP => riboflavin/FMN/FAD (module M00125, partly present)]
Step 1: GTP => 2,5-Diamino-6-(5-phospho-D-ribosylamino)pyrimidin-4(3H)-one. Reaction R00425 (ribA_B), as in step 1 of module M00840.
Step 2: 2,5-Diamino-6-(5-phospho-D-ribosylamino)pyrimidin-4(3H)-one => 5-Amino-6-(5'-phosphoribosylamino)uracil. 2,5-Diamino-6-(5-phospho-D-ribosylamino)pyrimidin-4(3H)-one + H2O <=> 5-Amino-6-(5'-phosphoribosylamino)uracil + Ammonia (R03459, EC 3.5.4.26). Catalysed by diaminohydroxyphosphoribosylaminopyrimidine deaminase / 5-amino-6-(5-phosphoribosylamino)uracil reductase: ribG (TC_0103).
Step 3: 5-Amino-6-(5'-phosphoribosylamino)uracil => 5-Amino-6-(5'-phospho-D-ribitylamino)uracil. 5-Amino-6-(5'-phospho-D-ribitylamino)uracil + NADP+ <=> 5-Amino-6-(5'-phosphoribosylamino)uracil + NADPH + H+ (R03458, EC 1.1.1.193). Catalysed by diaminohydroxyphosphoribosylaminopyrimidine deaminase / 5-amino-6-(5-phosphoribosylamino)uracil reductase: ribG.
Step 4: 5-Amino-6-(5'-phospho-D-ribitylamino)uracil => 5-Amino-6-(1-D-ribitylamino)uracil. Reaction R07280. No gene is listed for this step.
Step 5: New starting compound: D-Ribulose 5-phosphate => L-3,4-Dihydroxybutan-2-one 4-phosphate. D-Ribulose 5-phosphate <=> L-3,4-Dihydroxybutan-2-one 4-phosphate + Formate (R07281, EC 4.1.99.12). Catalysed by 3,4-dihydroxy 2-butanone 4-phosphate synthase / GTP cyclohydrolase II: ribA_B.
Step 6: 5-Amino-6-(1-D-ribitylamino)uracil + L-3,4-Dihydroxybutan-2-one 4-phosphate => 6,7-Dimethyl-8-(D-ribityl)lumazine. 5-Amino-6-(1-D-ribitylamino)uracil + L-3,4-Dihydroxybutan-2-one 4-phosphate <=> 6,7-Dimethyl-8-(D-ribityl)lumazine + 2 H2O + Orthophosphate (R04457, EC 2.5.1.78). Catalysed by 6,7-dimethyl-8-ribityllumazine synthase: ribH (TC_0105).
Step 7: 6,7-Dimethyl-8-(D-ribityl)lumazine => Riboflavin. 2 6,7-Dimethyl-8-(D-ribityl)lumazine <=> Riboflavin + 5-Amino-6-(1-D-ribitylamino)uracil (R00066, EC 2.5.1.9). Catalysed by riboflavin synthase: ribE (TC_0685).
Step 8: Riboflavin => FMN. ATP + Riboflavin <=> ADP + FMN (R00549, EC 2.7.1.26). Catalysed by riboflavin kinase / FMN adenylyltransferase: ribF (TC_0368).
Step 9: FMN => FAD. ATP + FMN <=> Diphosphate + FAD (R00161, EC 2.7.7.2). Catalysed by riboflavin kinase / FMN adenylyltransferase: ribF.

[Pimeloyl-ACP biosynthesis, BioC-BioH pathway, malonyl-ACP => pimeloyl-ACP (module M00572, partly present)]
Step 1: Malonyl-[acyl-carrier protein] => Malonyl-[acp] methyl ester. Reaction R09543. No gene is listed for this step.
Step 2: Malonyl-[acp] methyl ester => 3-Ketoglutaryl-[acp] methyl ester. Malonyl-[acp] methyl ester + Malonyl-[acyl-carrier protein] <=> 3-Ketoglutaryl-[acp] methyl ester + CO2 + Acyl-carrier protein (R10115, EC 2.3.1.179). Catalysed by 3-oxoacyl-[acyl-carrier-protein] synthase II: fabF (TC_0151).
Step 3: 3-Ketoglutaryl-[acp] methyl ester => 3-Hydroxyglutaryl-[acp] methyl ester. 3-Ketoglutaryl-[acp] methyl ester + NADPH + H+ <=> 3-Hydroxyglutaryl-[acp] methyl ester + NADP+ (R10116, EC 1.1.1.100). Catalysed by 3-oxoacyl-[acyl-carrier protein] reductase: fabG (TC_0508).
Step 4: 3-Hydroxyglutaryl-[acp] methyl ester => Enoylglutaryl-[acp] methyl ester. 3-Hydroxyglutaryl-[acp] methyl ester <=> Enoylglutaryl-[acp] methyl ester + H2O (R10117, EC 4.2.1.59). Catalysed by 3-hydroxyacyl-[acyl-carrier-protein] dehydratase: fabZ (TC_0819).
Step 5: Enoylglutaryl-[acp] methyl ester => Glutaryl-[acp] methyl ester. Enoylglutaryl-[acp] methyl ester + NADPH + H+ <=> Glutaryl-[acp] methyl ester + NADP+ (R10118, EC 1.3.1.10). Catalysed by enoyl-[acyl-carrier protein] reductase I: fabI (TC_0380).
Step 6: Glutaryl-[acp] methyl ester => 3-Ketopimeloyl-[acp] methyl ester. Glutaryl-[acp] methyl ester + Malonyl-[acyl-carrier protein] <=> 3-Ketopimeloyl-[acp] methyl ester + CO2 + Acyl-carrier protein (R10119, EC 2.3.1.179). Catalysed by 3-oxoacyl-[acyl-carrier-protein] synthase II: fabF.
Step 7: 3-Ketopimeloyl-[acp] methyl ester => 3-Hydroxypimeloyl-[acp] methyl ester. 3-Ketopimeloyl-[acp] methyl ester + NADPH + H+ <=> 3-Hydroxypimeloyl-[acp] methyl ester + NADP+ (R10120, EC 1.1.1.100). Catalysed by 3-oxoacyl-[acyl-carrier protein] reductase: fabG.
Step 8: 3-Hydroxypimeloyl-[acp] methyl ester => Enoylpimeloyl-[acp] methyl ester. 3-Hydroxypimeloyl-[acp] methyl ester <=> Enoylpimeloyl-[acp] methyl ester + H2O (R10121, EC 4.2.1.59). Catalysed by 3-hydroxyacyl-[acyl-carrier-protein] dehydratase: fabZ.
Step 9: Enoylpimeloyl-[acp] methyl ester => Pimeloyl-[acyl-carrier protein] methyl ester. Enoylpimeloyl-[acp] methyl ester + NADPH + H+ <=> Pimeloyl-[acyl-carrier protein] methyl ester + NADP+ (R10122, EC 1.3.1.10). Catalysed by enoyl-[acyl-carrier protein] reductase I: fabI.
Step 10: Pimeloyl-[acyl-carrier protein] methyl ester => Pimeloyl-[acyl-carrier protein]. Reaction R09725. No gene is listed for this step.

[Heme biosynthesis, bacteria, glutamyl-tRNA => coproporphyrin III => heme (module M00926, partly present)]
Step 1: L-Glutamyl-tRNA(Glu) => (S)-4-Amino-5-oxopentanoate. Reaction R04109 (TC_0033), as in step 2 of module M00121.
Step 2: (S)-4-Amino-5-oxopentanoate => 5-Aminolevulinate. Reaction R02272 (hemL), as in step 3 of module M00121.
Step 3: 5-Aminolevulinate => Porphobilinogen. Reaction R00036 (hemB), as in step 4 of module M00121.
Step 4: Porphobilinogen => Hydroxymethylbilane. Reaction R00084 (TC_0572), as in step 5 of module M00121.
Step 5: Hydroxymethylbilane => Uroporphyrinogen III. Reaction R03165 (TC_0717), as in step 6 of module M00121.
Step 6: Uroporphyrinogen III => Coproporphyrinogen III. Reaction R03197 (hemE), as in step 7 of module M00121.
Step 7: Coproporphyrinogen III => Coproporphyrin III. Coproporphyrinogen III + 3 Oxygen <=> Coproporphyrin III + 3 Hydrogen peroxide (R04178, EC 1.3.3.15). Catalysed by protoporphyrinogen/coproporphyrinogen III oxidase: hemY.
Step 8: Coproporphyrin III => Fe-coproporphyrin III. Fe-coproporphyrin III + 2 H+ <=> Coproporphyrin III + Fe2+ (R11329, EC 4.99.1.9). Catalysed by protoporphyrin/coproporphyrin ferrochelatase: hemH.
Step 9: Fe-coproporphyrin III => Heme. Reaction R11522. No gene is listed for this step.

[C1-unit interconversion, prokaryotes (module M00140, partly present)]
Step 1: Tetrahydrofolate => 5,10-Methylenetetrahydrofolate. 5,10-Methylenetetrahydrofolate + Glycine + H2O <=> Tetrahydrofolate + L-Serine (R00945, EC 2.1.2.1). Catalysed by glycine hydroxymethyltransferase: glyA (TC_0716).
Step 2: 5,10-Methylenetetrahydrofolate <=> 5,10-Methenyltetrahydrofolate. 5,10-Methylenetetrahydrofolate + NADP+ <=> 5,10-Methenyltetrahydrofolate + NADPH (R01220, EC 1.5.1.5). Catalysed by methylenetetrahydrofolate dehydrogenase (NADP+) / methenyltetrahydrofolate cyclohydrolase: folD (TC_0350).
Step 3: 5,10-Methenyltetrahydrofolate <=> 10-Formyltetrahydrofolate. 5,10-Methenyltetrahydrofolate + H2O <=> 10-Formyltetrahydrofolate + H+ (R01655, EC 3.5.4.9). Catalysed by methylenetetrahydrofolate dehydrogenase (NADP+) / methenyltetrahydrofolate cyclohydrolase: folD.
Step 4: 10-Formyltetrahydrofolate => Tetrahydrofolate. Reaction R00943. No gene is listed for this step.

[Adenine ribonucleotide biosynthesis, IMP => ADP,ATP (module M00049, partly present)]
Step 1: IMP => N6-(1,2-Dicarboxyethyl)-AMP. Reaction R01135. No gene is listed for this step.
Step 2: N6-(1,2-Dicarboxyethyl)-AMP => AMP. Reaction R01083. No gene is listed for this step.
Step 3: AMP => ADP. ATP + AMP <=> 2 ADP (R00127, EC 2.7.4.3). Catalysed by adenylate kinase: adk (TC_0404).
Step 4: ADP => ATP. ATP + NDP <=> ADP + Nucleoside triphosphate (R00331, EC 2.7.4.6). Catalysed by nucleoside-diphosphate kinase: ndk.

[Lipoic acid biosynthesis, plants and bacteria, octanoyl-ACP => dihydrolipoyl-E2/H (module M00881, partly present)]
Step 1: Octanoyl-[acp] => [Lipoyl-carrier protein E2]-N6-octanoyl-L-lysine. Reaction R12427. No gene is listed for this step.
Step 2: [Lipoyl-carrier protein E2]-N6-octanoyl-L-lysine => Enzyme N6-(dihydrolipoyl)lysine. [Lipoyl-carrier protein E2]-N6-octanoyl-L-lysine + [Fe-S] cluster scaffold protein carrying a [4Fe-4S]2+ cluster + 2 S-Adenosyl-L-methionine + 2 Reduced [2Fe-2S] ferredoxin + 8 H+ <=> Enzyme N6-(dihydrolipoyl)lysine + [Fe-S] cluster scaffold protein + 2 Hydrogen sulfide + 4 Fe2+ + 2 L-Methionine + 2 5'-Deoxyadenosine + 2 Oxidized [2Fe-2S] ferredoxin (R12423, EC 2.8.1.8). Catalysed by lipoyl synthase: lipA (TC_0847).
Step 3: From the substrate of step 1: Octanoyl-[acp] => [Glycine cleavage system H]-N6-octanoyl-L-lysine. Reaction R12428. No gene is listed for this step.
Step 4: [Glycine cleavage system H]-N6-octanoyl-L-lysine => Dihydrolipoylprotein. [Glycine cleavage system H]-N6-octanoyl-L-lysine + [Fe-S] cluster scaffold protein carrying a [4Fe-4S]2+ cluster + 2 S-Adenosyl-L-methionine + 2 Reduced [2Fe-2S] ferredoxin + 8 H+ <=> Dihydrolipoylprotein + [Fe-S] cluster scaffold protein + 2 Hydrogen sulfide + 4 Fe2+ + 2 L-Methionine + 2 5'-Deoxyadenosine + 2 Oxidized [2Fe-2S] ferredoxin (R12424, EC 2.8.1.8). Catalysed by lipoyl synthase: lipA.

[Further reactions]
Demethylmenaquinol => Menaquinol. Demethylmenaquinol + S-Adenosyl-L-methionine <=> Menaquinol + S-Adenosyl-L-homocysteine (R09736, EC 2.1.1.163). Catalysed by demethylmenaquinone methyltransferase / 2-methoxy-6-polyprenyl-1,4-benzoquinol methylase: ubiE (TC0712), ubiE (TC_0712).
4-Hydroxybenzoate + all-trans-Polyprenyl diphosphate => 4-Hydroxy-3-polyprenylbenzoate. all-trans-Polyprenyl diphosphate + 4-Hydroxybenzoate <=> 4-Hydroxy-3-polyprenylbenzoate + Diphosphate (R05000, EC 2.5.1.39). Catalysed by 4-hydroxybenzoate polyprenyltransferase: ubiA (TC0492), ubiA (TC_0492).
4-Hydroxy-3-polyprenylbenzoate => 2-Polyprenylphenol. 2-Polyprenylphenol + CO2 <=> 4-Hydroxy-3-polyprenylbenzoate (R04985, EC 4.1.1.98). Catalysed by flavin prenyltransferase: ubiX (TC0493), ubiX (TC_0493).
2-Methoxy-6-all-trans-polyprenyl-1,4-benzoquinol => 5-Methoxy-2-methyl-3-(all-trans-polyprenyl)benzene-1,4-diol. S-Adenosyl-L-methionine + 2-Methoxy-6-all-trans-polyprenyl-1,4-benzoquinol <=> S-Adenosyl-L-homocysteine + 5-Methoxy-2-methyl-3-(all-trans-polyprenyl)benzene-1,4-diol (R09737, EC 2.1.1.201). Catalysed by demethylmenaquinone methyltransferase / 2-methoxy-6-polyprenyl-1,4-benzoquinol methylase: ubiE.
Pimeloyl-[acyl-carrier protein] => 8-Amino-7-oxononanoate. Pimeloyl-[acyl-carrier protein] + L-Alanine <=> 8-Amino-7-oxononanoate + Acyl-carrier protein + CO2 (R10124, EC 2.3.1.47). Catalysed by 8-amino-7-oxononanoate synthase: TC_0158.
Pimeloyl-CoA => 8-Amino-7-oxononanoate. Pimeloyl-CoA + L-Alanine <=> 8-Amino-7-oxononanoate + CoA + CO2 (R03210, EC 2.3.1.47). Catalysed by 8-amino-7-oxononanoate synthase: TC_0158.
3-[(1-Carboxyvinyl)oxy]benzoate => 6-Amino-6-deoxyfutalosine. S-Adenosyl-L-methionine + 3-[(1-Carboxyvinyl)oxy]benzoate + H2O <=> 6-Amino-6-deoxyfutalosine + L-Methionine + HCO3- (R10667, EC 2.5.1.120). Catalysed by aminodeoxyfutalosine synthase: TC_0710.
Dehypoxanthine futalosine => Cyclic dehypoxanthine futalosine. Dehypoxanthine futalosine + S-Adenosyl-L-methionine <=> Cyclic dehypoxanthine futalosine + 5'-Deoxyadenosine + L-Methionine (R08588, EC 1.21.98.1). Catalysed by cyclic dehypoxanthinyl futalosine synthase: TC_0148.
Dephospho-CoA => CoA. ATP + Dephospho-CoA <=> ADP + CoA (R00130, EC 2.7.1.24). Catalysed by dephospho-CoA kinase: TC_0779.
Dihydrofolate <=> Folate. Dihydrofolate + NAD+ <=> Folate + NADH + H+ (R02235, EC 1.5.1.3). Catalysed by dihydrofolate reductase: folA.
Folate => Tetrahydrofolate. Tetrahydrofolate + 2 NAD+ <=> Folate + 2 NADH + 2 H+ (R00937, EC 1.5.1.3). Catalysed by dihydrofolate reductase: folA.
Tetrahydrofolate <=> THF-L-glutamate. ATP + Tetrahydrofolate + L-Glutamate <=> ADP + Orthophosphate + THF-L-glutamate (R00942, EC 6.3.2.17). Catalysed by dihydrofolate synthase / folylpolyglutamate synthase: TC_0901.
Folate => Tetrahydrofolate. Tetrahydrofolate + 2 NADP+ <=> Folate + 2 NADPH + 2 H+ (R00940, EC 1.5.1.3). Catalysed by dihydrofolate reductase: folA.
Dihydrofolate <=> Folate. Dihydrofolate + NADP+ <=> Folate + NADPH + H+ (R02236, EC 1.5.1.3). Catalysed by dihydrofolate reductase: folA.
Enzyme N6-(dihydrolipoyl)lysine <=> Enzyme N6-(lipoyl)lysine. Enzyme N6-(dihydrolipoyl)lysine + NAD+ <=> Enzyme N6-(lipoyl)lysine + NADH + H+ (R07618, EC 1.8.1.4). Catalysed by dihydrolipoyl dehydrogenase: TC_0846.
L-Cysteine => [Enzyme]-S-sulfanylcysteine. [Enzyme]-cysteine + L-Cysteine <=> [Enzyme]-S-sulfanylcysteine + L-Alanine (R07460, EC 2.8.1.7). Catalysed by cysteine desulfurase: TC_0094, TC_0529.
Octanoic acid => [Lipoyl-carrier protein E2]-N6-octanoyl-L-lysine. ATP + Octanoic acid + Lipoyl-carrier protein E2 <=> [Lipoyl-carrier protein E2]-N6-octanoyl-L-lysine + AMP + Diphosphate (R12429, EC 6.3.1.20). Catalysed by lipoate---protein ligase: TC_0558, TC_0786.
7,8-Dihydrobiopterin => Tetrahydrobiopterin. Tetrahydrobiopterin + NADP+ <=> 7,8-Dihydrobiopterin + NADPH + H+ (R11765, EC 1.5.1.3). Catalysed by dihydrofolate reductase: folA.
THF-polyglutamate <=> THF-polyglutamate. ATP + THF-polyglutamate(n) + L-Glutamate <=> ADP + Orthophosphate + THF-polyglutamate(n+1) (R04241, EC 6.3.2.17). Catalysed by dihydrofolate synthase / folylpolyglutamate synthase: TC_0901.

[Modules complete in this genome]
Pyrimidine ribonucleotide biosynthesis, UMP => UDP/UTP,CDP/CTP (M00052)
Heme biosynthesis, plants and bacteria, glutamate => heme (M00121)
Tetrahydrofolate biosynthesis, mediated by ribA and trpF, GTP => THF (M00840)
